Galactose metabolism in Brucella suis (strain ATCC 23445 / NCTC 10510)
Subsystem of Path2Models BMID000000141542, a genome-scale metabolic model of Brucella suis (strain ATCC 23445 / NCTC 10510). It holds 12 reactions and 14 genes.
The model assigns no subsystems; reactions are grouped by the KEGG pathway of their KEGG reaction, so a group may be only a fragment of its pathway. Arrows are two-way because the pipeline did not curate directions.

1. alpha-D-Glucose 1-phosphate 1,6-phosphomutase, EC 5.4.2.10, 5.4.2.2, 5.4.2.5, 5.4.2.6, 5.4.2.8
   alpha-D-glucose 6-phosphate(2-) <=> alpha-D-glucose 1-phosphate(2-)  (intracellular)
   Genes: BSUIS_A0061 or MetaCyc_GJIC_61_MONOMER

2. UTP:alpha-D-glucose-1-phosphate uridylyltransferase, EC 2.7.7.9
   H(+) + diphosphate(3-) + UDP-D-glucose(2-) <=> H(+) + UTP (3-) + alpha-D-glucose 1-phosphate(2-)  (intracellular)
   Genes: BSUIS_B0076 or MetaCyc_GJIC_2089_MONOMER

3. UDP-glucose:alpha-D-galactose-1-phosphate uridylyltransferase, EC 2.7.7.12
   alpha-D-galactose 1-phosphate(2-) + UDP-D-glucose(2-) <=> alpha-D-glucose 1-phosphate(2-) + UDP-alpha-D-galactose  (intracellular)

4. UDP-glucose 4-epimerase, EC 5.1.3.2
   UDP-D-glucose(2-) <=> UDP-alpha-D-galactose  (intracellular)
   Genes: BSUIS_A0746 or BSUIS_A1110 or MetaCyc_GJIC_739_MONOMER or MetaCyc_GJIC_1101_MONOMER

5. UDP-D-galactopyranose furanomutase, EC 5.4.99.9
   UDP-alpha-D-galactose <=> UDP-alpha-D-galactofuranose  (intracellular)

6. ATP:alpha-D-glucose 6-phosphotransferase, EC 2.7.1.1, 2.7.1.2
   H(+) + alpha-D-glucose 6-phosphate(2-) + ADP <=> ATP + alpha-D-glucose  (intracellular)
   Genes: BSUIS_B1044

7. alpha-D-Glucose 6-phosphate phosphohydrolase, EC 3.1.3.9
   H2O + alpha-D-glucose 6-phosphate(2-) <=> phosphate + alpha-D-glucose  (intracellular)
   Genes: BSUIS_B1044

8. 2-dehydro-3-deoxy-D-galactonate-6-phosphate D-glyceraldehyde-3-phosphate-lyase (pyruvate-forming), EC 4.1.2.21
   pyruvate + D-glyceraldehyde 3-phosphate <=> 6-phosphonato-2-dehydro-3-deoxy-D-galactate(3-)  (intracellular)
   Genes: BSUIS_B0931 or MetaCyc_GJIC_2934_MONOMER

9. ATP:2-dehydro-3-deoxy-galactonokinase, EC 2.7.1.58
   H(+) + ADP + 6-phosphonato-2-dehydro-3-deoxy-D-galactate(3-) <=> 2-dehydro-3-deoxy-D-galactonate + ATP  (intracellular)
   Genes: BSUIS_B0932

10. D-Galactose:NAD+ 1-oxidoreductase, EC 1.1.1.48
   H(+) + NADH(2-) + D-galactono-1,4-lactone <=> NAD(+) + D-galactopyranose  (intracellular)
   Genes: BSUIS_B0934

11. D-Galactose:NADP+ 1-oxidoreductase, EC 1.1.1.120, 1.1.1.48
   H(+) + D-galactono-1,4-lactone + NADPH <=> NADP(+) + D-galactopyranose  (intracellular)
   Genes: BSUIS_B0934

12. N-acetyl-D-galactosamine 6-phosphate amidohydrolase, EC 3.5.1.25
   H2O + N-acetyl-D-galactosamine 6-phosphate <=> acetate + D-galactosamine 6-phosphate  (intracellular)
   Genes: MetaCyc_GJIC_2907_MONOMER

Genes: BSUIS_A0061, MetaCyc_GJIC_61_MONOMER, BSUIS_B1044, BSUIS_B0076, MetaCyc_GJIC_2089_MONOMER, BSUIS_B0931, MetaCyc_GJIC_2934_MONOMER, BSUIS_A0746, BSUIS_A1110, MetaCyc_GJIC_739_MONOMER, MetaCyc_GJIC_1101_MONOMER, BSUIS_B0932, BSUIS_B0934, MetaCyc_GJIC_2907_MONOMER